Glycerophospholipid metabolism in Staphylococcus aureus A8115 (part 1 of 2)
Subsystem of AGORA2 Staphylococcus aureus A8115, a genome-scale metabolic model of Staphylococcus aureus A8115, version 2.01. It holds 157 reactions and 21 genes.

- 1,2-Dianteisoheptadecanoyl-sn-glycerol + UDPglucose <=> H+ + Monoglucosyl-1,2 dianteisoheptadecanoylglycerol + UDP in the cytosol. anteisoheptadecanoyl-UDP-glucosyltransferase (monoglucosyl), encoded by SAJG_RS05915.
- Monoglucosyl-1,2 dianteisoheptadecanoylglycerol + UDPglucose <=> Diglucosyl-1,2 dianteisoheptadecanoylglycerol + H+ + UDP in the cytosol. anteisoheptadecanoyl-UDP-glucosyltransferase (diglucosyl), encoded by SAJG_RS05915.
- 14-methyl-hexa-decanoyl-ACP + CoA <=> acyl carrier protein + fa12coa,Anteiso-C17:0 CoA Anteisoheptadecanoyl-CoA in the cytosol. 14-methyl-hexa-decanoyl-ACP[acyl-carrier-protein] transferase (EC 2.3.1.180), encoded by SAJG_RS16085.
- 2-methylbutanoyl-CoA(4-) + acyl carrier protein <=> 2-methylbutanoyl-ACP,2-methylbutyryl-ACP + CoA in the cytosol. 2-methylbutanoyl-CoA[acyl-carrier-protein] transferase (EC 2.3.1.180), encoded by SAJG_RS16085.
- 12-methyl-tetra-decanoyl-ACP + CoA <=> acyl carrier protein + fa4coa,Anteiso-C15:0 CoA Anteisopentadecanoyl-CoA in the cytosol. 12-methyl-tetra-decanoyl-ACP[acyl-carrier-protein] transferase (EC 2.3.1.180), encoded by SAJG_RS16085.
- acyl carrier protein + isobutyryl-CoA(4-) <=> 2-methylpropionyl-ACP,isobutyryl-ACP + CoA in the cytosol. 2-methylpropionyl-CoA[acyl-carrier-protein] transferase (EC 2.3.1.180), encoded by SAJG_RS16085.
- 14-methyl-pentadecanoyl-ACP + CoA <=> acyl carrier protein + fa6coa,Iso-C16:0 CoA Isohexadecanoyl-CoA in the cytosol. 14-methyl-pentadecanoyl-ACP[acyl-carrier-protein] transferase (EC 2.3.1.180), encoded by SAJG_RS16085.
- 15-methyl-hexa-decanoyl-ACP + CoA <=> acyl carrier protein + fa11coa, Iso-C17:0 CoA Isoheptadecanoyl-CoA in the cytosol. 15-methyl-hexa-decanoyl-ACP[acyl-carrier-protein] transferase (EC 2.3.1.180), encoded by SAJG_RS16085.
- 13-methyl-tetra-decanoyl-ACP + CoA <=> acyl carrier protein + fa3coa,Iso-C15:0 CoA Isopentadecanoyl-CoA in the cytosol. 13-methyl-tetra-decanoyl-ACP[acyl-carrier-protein] transferase (EC 2.3.1.180), encoded by SAJG_RS16085.
- 12-methyl-tridecanoyl-ACP + CoA <=> acyl carrier protein + fa1coa,Iso-C14:0 CoA Isotetradecanoyl-CoA in the cytosol. 12-methyl-tridecanoyl-ACP[acyl-carrier-protein] transferase (EC 2.3.1.180), encoded by SAJG_RS16085.
- acyl carrier protein + Isovaleryl-CoA <=> 3-methylbutanoyl-ACP,isovaleryl-ACP + CoA in the cytosol. 3-methylbutanoyl-CoA[acyl-carrier-protein] transferase (EC 2.3.1.180), encoded by SAJG_RS16085.
- CoA + Palmitoyl-ACP (n-C16:0ACP) <=> acyl carrier protein + Palmitoyl-CoA (n-C16:0CoA) in the cytosol. hexadecanoyl-ACP[acyl-carrier-protein] transferase (EC 2.3.1.180), encoded by SAJG_RS16085.
- CoA + Octadecanoyl-ACP (n-C18:0ACP) <=> acyl carrier protein + Stearoyl-CoA (n-C18:0CoA) in the cytosol. stearyl-ACP[acyl-carrier-protein] transferase (EC 2.3.1.180), encoded by SAJG_RS16085.
- CoA + Myristoyl-ACP (n-C14:0ACP) <=> acyl carrier protein + Tetradecanoyl-CoA (n-C14:0CoA) in the cytosol. tetradecanoyl-ACP[acyl-carrier-protein] transferase (EC 2.3.1.180), encoded by SAJG_RS16085.
- 1-tetradecanoyl-sn-glycerol 3-phosphate + Tetradecanoyl-CoA (n-C14:0CoA) => CoA + 1,2-ditetradecanoyl-sn-glycerol 3-phosphate in the cytosol. myristoyl-1-acylglycerol-3-phosphate O-acyltransferase (EC 2.3.1.51), encoded by SAJG_RS12085.
- CTP + H+ + 1,2-ditetradecanoyl-sn-glycerol 3-phosphate => CDP-1,2-ditetradecanoylglycerol + Diphosphate in the cytosol. CDP-diacylglycerol synthetase (n-C14:0) (EC 2.7.7.41), encoded by SAJG_RS16240.
- CDP-1,2-ditetradecanoylglycerol + Glycerol 3-phosphate => CMP + H+ + Phosphatidylglycerophosphate (ditetradecanoyl, n-C14:0) in the cytosol. Phosphatidylglycerol synthase (n-C14:0) (EC 2.7.8.5), encoded by SAJG_RS16350.
- 1-octadecanoyl-sn-glycerol 3-phosphate + Stearoyl-CoA (n-C18:0CoA) => CoA + 1,2-dioctadecanoyl-sn-glycerol 3-phosphate in the cytosol. stearoyl-1-acylglycerol-3-phosphate O-acyltransferase (EC 2.3.1.51), encoded by SAJG_RS12085.
- CTP + H+ + 1,2-dioctadecanoyl-sn-glycerol 3-phosphate => CDP-1,2-dioctadecanoylglycerol + Diphosphate in the cytosol. CDP-diacylglycerol synthetase (n-C18:0) (EC 2.7.7.41), encoded by SAJG_RS16240.
- CDP-1,2-dioctadecanoylglycerol + Glycerol 3-phosphate => CMP + H+ + Phosphatidylglycerophosphate (dioctadecanoyl, n-C18:0) in the cytosol. Phosphatidylglycerol synthase (n-C18:0) (EC 2.7.8.5), encoded by SAJG_RS16350.
- H2O + Phosphatidylglycerophosphate (dioctadecanoyl, n-C18:0) => Phosphatidylglycerol (dioctadecanoyl, n-C18:0) + phosphate in the cytosol. phosphatidylglycerol phosphate phosphatase (n-C18:0) (EC 3.1.3.27), no gene assigned.
- 2 Phosphatidylglycerol (dioctadecanoyl, n-C18:0) <=> cardiolipin (tetraoctadecanoyl, n-C18:0) + Glycerol in the cytosol. stearoyl-cardiolipin synthase (EC 2.7.8.-), encoded by SAJG_RS05015 or SAJG_RS16520.
- 2 Phosphatidylglycerol (ditetradecanoyl, n-C14:0) <=> cardiolipin (tetratetradecanoyl, n-C14:0) + Glycerol in the cytosol. myristoyl-cardiolipin synthase (EC 2.7.8.-), encoded by SAJG_RS05015 or SAJG_RS16520.
- 2 Phosphatidylglycerol (dihexadecanoyl, n-C16:0) <=> cardiolipin (tetrahexadecanoyl, n-C16:0) + Glycerol in the cytosol. palmitoyl-cardiolipin synthase (EC 2.7.8.-), encoded by SAJG_RS16520 or SAJG_RS05015.
- 2 Phosphatidylglycerol (12-methyl-tetradecanoyl, anteiso-C15) <=> cardiolipin (12-methyl-tetradecanoyl, anteiso-C15) + Glycerol in the cytosol. anteisopentadecanoyl-cardiolipin synthase (EC 2.7.8.-), encoded by SAJG_RS16520 or SAJG_RS05015.
- 2 Phosphatidylglycerol (14-methyl-hexadecanoyl, anteiso-C17) <=> cardiolipin (14-methyl-hexadecanoyl, anteiso-C17) + Glycerol in the cytosol. anteisoheptadecanoyl-cardiolipin synthase (EC 2.7.8.-), encoded by SAJG_RS05015 or SAJG_RS16520.
- 2 Phosphatidylglycerol (12-methyltridecanoyl, iso-C14) <=> cardiolipin (12-methyl-tridecanoyl, iso-C14) + Glycerol in the cytosol. isotetradecanoyl-cardiolipin synthase (EC 2.7.8.-), encoded by SAJG_RS16520 or SAJG_RS05015.
- 2 Phosphatidylglycerol (13-methyltetradecanoyl, iso-C15) <=> cardiolipin (13-methyl-tetradecanoyl, iso-C15) + Glycerol in the cytosol. isopentadecanoyl-cardiolipin synthase (EC 2.7.8.-), encoded by SAJG_RS16520 or SAJG_RS05015.
- 2 Phosphatidylglycerol (14-methylpentadecanoyl, iso-C16) <=> cardiolipin (14-methyl-pentadecanoyl, iso-C16) + Glycerol in the cytosol. isohexadecanoyl-cardiolipin synthase (EC 2.7.8.-), encoded by SAJG_RS16520 or SAJG_RS05015.
- 2 Phosphatidylglycerol (15-methyl-hexadecanoyl, iso-C17) <=> cardiolipin (15-methyl-hexadecanoyl, iso-C17) + Glycerol in the cytosol. isoheptadecanoyl-cardiolipin synthase (EC 2.7.8.-), encoded by SAJG_RS05015 or SAJG_RS16520.
- ATP + Glycerol => ADP + Glycerol 3-phosphate + H+ in the cytosol. Glycerol Kinase (EC 2.7.1.30), encoded by SAJG_RS16430.
- Dodecanoyl-ACP (n-C12:0ACP) + Glycerol 3-phosphate => 1-acyl-sn-glycerol 3-phosphate(2-) + acyl carrier protein in the cytosol. glycerol-3-phosphate acyltransferase (C12:0) (EC 2.3.1.15), encoded by SAJG_RS16080 and SAJG_RS16680.
- 1-acyl-sn-glycerol 3-phosphate(2-) + Dodecanoyl-ACP (n-C12:0ACP) => acyl carrier protein + 1,2-didodecanoyl-sn-glycerol 3-phosphate in the cytosol. 1-tetradecanoyl-sn-glycerol 3-phosphate O-acyltransferase (n-C12:0) (EC 2.3.1.51), encoded by SAJG_RS12085.
- CTP + H+ + 1,2-didodecanoyl-sn-glycerol 3-phosphate => CDP-1,2-didodecanoylglycerol + Diphosphate in the cytosol. CDP-diacylglycerol synthetase (n-C12:0) (EC 2.7.7.41), encoded by SAJG_RS16240.
- CDP-1,2-didodecanoylglycerol + Glycerol 3-phosphate => CMP + H+ + Phosphatidylglycerophosphate (didodecanoyl, n-C12:0) in the cytosol. Phosphatidylglycerol synthase (n-C12:0) (EC 2.7.8.5), encoded by SAJG_RS16350.
- 1-acyl-sn-glycerol 3-phosphate(2-) + H2O => laurate + Glycerol 3-phosphate + H+ in the cytosol. Lysophospholipase L1 (2-acylglycerophosphotidate, n-C12:0) (EC 3.1.1.5), encoded by SAJG_RS12260 or SAJG_RS16440.
- Glycerol 3-phosphate + Myristoyl-ACP (n-C14:0ACP) => 1-tetradecanoyl-sn-glycerol 3-phosphate + acyl carrier protein in the cytosol. glycerol-3-phosphate acyltransferase (C14:0) (EC 2.3.1.15), encoded by SAJG_RS16680 and SAJG_RS16080.
- 1-tetradecanoyl-sn-glycerol 3-phosphate + Myristoyl-ACP (n-C14:0ACP) => acyl carrier protein + 1,2-ditetradecanoyl-sn-glycerol 3-phosphate in the cytosol. 1-tetradecanoyl-sn-glycerol 3-phosphate O-acyltransferase (n-C14:0) (EC 2.3.1.51), encoded by SAJG_RS12085.
- 1-tetradecanoyl-sn-glycerol 3-phosphate + H2O => Glycerol 3-phosphate + H+ + tetradecanoate (n-C14:0) in the cytosol. Lysophospholipase L1 (2-acylglycerophosphotidate, n-C14:0) (EC 3.1.1.5), encoded by SAJG_RS16440 or SAJG_RS12260.
- Glycerol 3-phosphate + cis-tetradec-7-enoyl-[acyl-carrier protein] (n-C14:1) => 1-tetradec-7-enoyl-sn-glycerol 3-phosphate + acyl carrier protein in the cytosol. glycerol-3-phosphate acyltransferase (C14:1) (EC 2.3.1.15), encoded by SAJG_RS16080 and SAJG_RS16680.
- 1-tetradec-7-enoyl-sn-glycerol 3-phosphate + cis-tetradec-7-enoyl-[acyl-carrier protein] (n-C14:1) => acyl carrier protein + 1,2-ditetradec-7-enoyl-sn-glycerol 3-phosphate in the cytosol. 1-tetradec-7-enoyl-sn-glycerol 3-phosphate O-acyltransferase (n-C14:1) (EC 2.3.1.51), encoded by SAJG_RS12085.
- CTP + H+ + 1,2-ditetradec-7-enoyl-sn-glycerol 3-phosphate => CDP-1,2-ditetradec-7-enoylglycerol + Diphosphate in the cytosol. CDP-diacylglycerol synthetase (n-C14:1) (EC 2.7.7.41), encoded by SAJG_RS16240.
- CDP-1,2-ditetradec-7-enoylglycerol + Glycerol 3-phosphate => CMP + H+ + Phosphatidylglycerophosphate (ditetradec-7-enoyl, n-C14:1) in the cytosol. Phosphatidylglycerol synthase (n-C14:1) (EC 2.7.8.5), encoded by SAJG_RS16350.
- 1-tetradec-7-enoyl-sn-glycerol 3-phosphate + H2O => Glycerol 3-phosphate + H+ + tetradecenoate (n-C14:1) in the cytosol. Lysophospholipase L1 (2-acylglycerophosphotidate, n-C14:1) (EC 3.1.1.5), encoded by SAJG_RS16440 or SAJG_RS12260.
- Glycerol 3-phosphate + Palmitoyl-ACP (n-C16:0ACP) => 1-hexadecanoyl-sn-glycerol 3-phosphate + acyl carrier protein in the cytosol. glycerol-3-phosphate acyltransferase (C16:0) (EC 2.3.1.15), encoded by SAJG_RS16680 and SAJG_RS16080.
- 1-hexadecanoyl-sn-glycerol 3-phosphate + Palmitoyl-CoA (n-C16:0CoA) => CoA + 1,2-dihexadecanoyl-sn-glycerol 3-phosphate in the cytosol. palmitoyl-1-acylglycerol-3-phosphate O-acyltransferase (EC 2.3.1.51), encoded by SAJG_RS12085.
- CTP + H+ + 1,2-dihexadecanoyl-sn-glycerol 3-phosphate => CDP-1,2-dihexadecanoylglycerol + Diphosphate in the cytosol. CDP-diacylglycerol synthetase (n-C16:0) (EC 2.7.7.41), encoded by SAJG_RS16240.
- CDP-1,2-dihexadecanoylglycerol + Glycerol 3-phosphate => CMP + H+ + Phosphatidylglycerophosphate (dihexadecanoyl, n-C16:0) in the cytosol. Phosphatidylglycerol synthase (n-C16:0) (EC 2.7.8.5), encoded by SAJG_RS16350.
- 1-hexadecanoyl-sn-glycerol 3-phosphate + Palmitoyl-ACP (n-C16:0ACP) => acyl carrier protein + 1,2-dihexadecanoyl-sn-glycerol 3-phosphate in the cytosol. 1-hexadecanoyl-sn-glycerol 3-phosphate O-acyltransferase (n-C16:0) (EC 2.3.1.51), encoded by SAJG_RS12085.
- 1-hexadecanoyl-sn-glycerol 3-phosphate + H2O => Glycerol 3-phosphate + H+ + Hexadecanoate (n-C16:0) in the cytosol. Lysophospholipase L1 (2-acylglycerophosphotidate, n-C16:0) (EC 3.1.1.5), encoded by SAJG_RS16440 or SAJG_RS12260.
- Glycerol 3-phosphate + cis-hexadec-9-enoyl-[acyl-carrier protein] (n-C16:1) => 1-hexadec-9-enoyl-sn-glycerol 3-phosphate + acyl carrier protein in the cytosol. glycerol-3-phosphate acyltransferase (C16:1) (EC 2.3.1.15), encoded by SAJG_RS16080 and SAJG_RS16680.
- 1-hexadec-9-enoyl-sn-glycerol 3-phosphate + cis-hexadec-9-enoyl-[acyl-carrier protein] (n-C16:1) => acyl carrier protein + 1,2-dihexadec-9-enoyl-sn-glycerol 3-phosphate in the cytosol. 1-hexadec-7-enoyl-sn-glycerol 3-phosphate O-acyltransferase (n-C16:1) (EC 2.3.1.51), encoded by SAJG_RS12085.
- CTP + H+ + 1,2-dihexadec-9-enoyl-sn-glycerol 3-phosphate => CDP-1,2-dihexadec-9-enoylglycerol + Diphosphate in the cytosol. CDP-diacylglycerol synthetase (n-C16:1) (EC 2.7.7.41), encoded by SAJG_RS16240.
- CDP-1,2-dihexadec-9-enoylglycerol + Glycerol 3-phosphate => CMP + H+ + Phosphatidylglycerophosphate (dihexadec-9-enoyl, n-C16:1) in the cytosol. Phosphatidylglycerol synthase (n-C16:1) (EC 2.7.8.5), encoded by SAJG_RS16350.
- 1-hexadec-9-enoyl-sn-glycerol 3-phosphate + H2O => Glycerol 3-phosphate + H+ + Hexadecenoate (n-C16:1) in the cytosol. Lysophospholipase L1 (2-acylglycerophosphotidate, n-C16:1) (EC 3.1.1.5), encoded by SAJG_RS12260 or SAJG_RS16440.
- Glycerol 3-phosphate + Octadecanoyl-ACP (n-C18:0ACP) => 1-octadecanoyl-sn-glycerol 3-phosphate + acyl carrier protein in the cytosol. glycerol-3-phosphate acyltransferase (C18:0) (EC 2.3.1.15), encoded by SAJG_RS16680 and SAJG_RS16080.
- 1-octadecanoyl-sn-glycerol 3-phosphate + Octadecanoyl-ACP (n-C18:0ACP) => acyl carrier protein + 1,2-dioctadecanoyl-sn-glycerol 3-phosphate in the cytosol. 1-octadecanoyl-sn-glycerol 3-phosphate O-acyltransferase (n-C18:0) (EC 2.3.1.51), encoded by SAJG_RS12085.
- 1-octadecanoyl-sn-glycerol 3-phosphate + H2O => Glycerol 3-phosphate + H+ + octadecanoate (n-C18:0) in the cytosol. Lysophospholipase L1 (2-acylglycerophosphotidate, n-C18:0) (EC 3.1.1.5), encoded by SAJG_RS12260 or SAJG_RS16440.
- Glycerol 3-phosphate + cis-octadec-11-enoyl-[acyl-carrier protein] (n-C18:1) => 1-octadec-11-enoyl-sn-glycerol 3-phosphate + acyl carrier protein in the cytosol. glycerol-3-phosphate acyltransferase (C18:1) (EC 2.3.1.15), encoded by SAJG_RS16080 and SAJG_RS16680.
- 1-octadec-11-enoyl-sn-glycerol 3-phosphate + cis-octadec-11-enoyl-[acyl-carrier protein] (n-C18:1) => acyl carrier protein + 1,2-dioctadec-11-enoyl-sn-glycerol 3-phosphate in the cytosol. 1-octadec-7-enoyl-sn-glycerol 3-phosphate O-acyltransferase (n-C18:1) (EC 2.3.1.51), encoded by SAJG_RS12085.
- CTP + H+ + 1,2-dioctadec-11-enoyl-sn-glycerol 3-phosphate => CDP-1,2-dioctadec-11-enoylglycerol + Diphosphate in the cytosol. CDP-diacylglycerol synthetase (n-C18:1) (EC 2.7.7.41), encoded by SAJG_RS16240.
- CDP-1,2-dioctadec-11-enoylglycerol + Glycerol 3-phosphate => CMP + H+ + Phosphatidylglycerophosphate (dioctadec-11-enoyl, n-C18:1) in the cytosol. Phosphatidylglycerol synthase (n-C18:1) (EC 2.7.8.5), encoded by SAJG_RS16350.
- 1-octadec-11-enoyl-sn-glycerol 3-phosphate + H2O => Glycerol 3-phosphate + H+ + octadecenoate (n-C18:1) in the cytosol. Lysophospholipase L1 (2-acylglycerophosphotidate, n-C18:1) (EC 3.1.1.5), encoded by SAJG_RS12260 or SAJG_RS16440.
- fa4coa,Anteiso-C15:0 CoA Anteisopentadecanoyl-CoA + Glycerol 3-phosphate + H+ => 1-anteisopentadecanoyl-sn-glycerol 3-phosphate (12-methyl-tetradecanoyl, anteiso-C15) + CoA in the cytosol. anteisopentadecanoyl-glycerol-3-phosphate O-acyltransferase (EC 2.3.1.15), encoded by SAJG_RS16080 and SAJG_RS16680.
- 1-anteisopentadecanoyl-sn-glycerol 3-phosphate (12-methyl-tetradecanoyl, anteiso-C15) + fa4coa,Anteiso-C15:0 CoA Anteisopentadecanoyl-CoA => CoA + H+ + 1,2-dianteisopentadecanoyl-sn-glycerol 3-phosphate (12-methyl-tetradecanoyl, anteiso-C15) in the cytosol. anteisopentadecanoyl-1-acylglycerol-3-phosphate O-acyltransferase (EC 2.3.1.51), encoded by SAJG_RS12085.
- CTP + H+ + 1,2-dianteisopentadecanoyl-sn-glycerol 3-phosphate (12-methyl-tetradecanoyl, anteiso-C15) => CDP-1,2-dianteisopentadecanoylglycerol (12-methyl-tetradecanoyl, anteiso-C15) + Diphosphate in the cytosol. anteisopentadecanoyl-phosphatidate cytidylyltransferase (EC 2.7.7.41), encoded by SAJG_RS16240.
- CDP-1,2-dianteisopentadecanoylglycerol (12-methyl-tetradecanoyl, anteiso-C15) + Glycerol 3-phosphate => CMP + H+ + Phosphatidylglycerophosphate (12-methyl-tetradecanoyl, anteiso-C15) in the cytosol. anteisopentadecanoyl-CDPdiacylglycerolsn-glycerol-3-phosphate 3-phosphatidyltransferase (EC 2.7.8.5), encoded by SAJG_RS16350.
- fa12coa,Anteiso-C17:0 CoA Anteisoheptadecanoyl-CoA + Glycerol 3-phosphate => 1-anteisoheptadecanoyl-sn-glycerol 3-phosphate (14-methyl-hexadecanoyl, anteiso-C17) + CoA in the cytosol. anteisoheptadecanoyl-glycerol-3-phosphate O-acyltransferase (EC 2.3.1.15), encoded by SAJG_RS16080 and SAJG_RS16680.
- 1-anteisoheptadecanoyl-sn-glycerol 3-phosphate (14-methyl-hexadecanoyl, anteiso-C17) + fa12coa,Anteiso-C17:0 CoA Anteisoheptadecanoyl-CoA => CoA + 1,2-dianteisoheptadecanoyl-sn-glycerol 3-phosphate (14-methyl-hexadecanoyl, anteiso-C17) in the cytosol. anteisoheptadecanoyl-1-acylglycerol-3-phosphate O-acyltransferase (EC 2.3.1.51), encoded by SAJG_RS12085.
- CTP + H+ + 1,2-dianteisoheptadecanoyl-sn-glycerol 3-phosphate (14-methyl-hexadecanoyl, anteiso-C17) => CDP-1,2-dianteisoheptadecanoylglycerol (14-methyl-hexadecanoyl, anteiso-C17) + Diphosphate in the cytosol. anteisoheptadecanoyl-phosphatidate cytidylyltransferase (EC 2.7.7.41), encoded by SAJG_RS16240.
- CDP-1,2-dianteisoheptadecanoylglycerol (14-methyl-hexadecanoyl, anteiso-C17) + Glycerol 3-phosphate => CMP + H+ + Phosphatidylglycerophosphate (14-methyl-hexadecanoyl, anteiso-C17) in the cytosol. anteisoheptadecanoyl-CDPdiacylglycerolsn-glycerol-3-phosphate 3-phosphatidyltransferase (EC 2.7.8.5), encoded by SAJG_RS16350.
- H2O + Phosphatidylglycerophosphate (14-methyl-hexadecanoyl, anteiso-C17) => Phosphatidylglycerol (14-methyl-hexadecanoyl, anteiso-C17) + phosphate in the cytosol. anteisoheptadecanoyl-Phosphatidylglycerophosphate phosphohydrolase (EC 3.1.3.27), no gene assigned.
- CDP-1,2-dianteisoheptadecanoylglycerol (14-methyl-hexadecanoyl, anteiso-C17) + L-serine => CMP + H+ + Phosphatidylserine (14-methyl-hexadecanoyl, anteiso-C17) in the cytosol. anteisoheptadecanoyl-CDPdiacylglycerol-serine O-phosphatidyltransferase (EC 2.7.8.8), no gene assigned.
- H+ + Phosphatidylserine (14-methyl-hexadecanoyl, anteiso-C17) => CO2 + Phosphatidylethanolamine (14-methyl-hexadecanoyl, anteiso-C17) in the cytosol. anteisoheptadecanoyl-phosphatidylserine decarboxylase (EC 4.1.1.65), no gene assigned.
- Glycerol 3-phosphate + H+ + fa1coa,Iso-C14:0 CoA Isotetradecanoyl-CoA => 1-isotetradecanoyl-sn-glycerol 3-phosphate (12-methyl-tridecanoyl, iso-C14) + CoA in the cytosol. isotetradecanoyl-glycerol-3-phosphate O-acyltransferase (EC 2.3.1.15), encoded by SAJG_RS16080 and SAJG_RS16680.
- 1-isotetradecanoyl-sn-glycerol 3-phosphate (12-methyl-tridecanoyl, iso-C14) + fa1coa,Iso-C14:0 CoA Isotetradecanoyl-CoA => CoA + H+ + 1,2-diisotetradecanoyl-sn-glycerol 3-phosphate (12-methyl-tridecanoyl, iso-C14) in the cytosol. isotetradecanoyl-1-acylglycerol-3-phosphate O-acyltransferase (EC 2.3.1.51), encoded by SAJG_RS12085.
- CTP + H+ + 1,2-diisotetradecanoyl-sn-glycerol 3-phosphate (12-methyl-tridecanoyl, iso-C14) => CDP-1,2-diisotetradecanoylglycerol (12-methyl-tridecanoyl, iso-C14) + Diphosphate in the cytosol. isotetradecanoyl-phosphatidate cytidylyltransferase (EC 2.7.7.41), encoded by SAJG_RS16240.
- CDP-1,2-diisotetradecanoylglycerol (12-methyl-tridecanoyl, iso-C14) + Glycerol 3-phosphate => CMP + H+ + Phosphatidylglycerophosphate (12-methyltridecanoyl, iso-C14) in the cytosol. isotetradecanoyl-CDPdiacylglycerolsn-glycerol-3-phosphate 3-phosphatidyltransferase (EC 2.7.8.5), encoded by SAJG_RS16350.
- Glycerol 3-phosphate + H+ + fa3coa,Iso-C15:0 CoA Isopentadecanoyl-CoA => 1-isopentadecanoyl-sn-glycerol 3-phosphate (13-methyl-tetradecanoyl, iso-C15) + CoA in the cytosol. isopentadecanoyl-glycerol-3-phosphate O-acyltransferase (EC 2.3.1.15), encoded by SAJG_RS16680 and SAJG_RS16080.